Path2Models BMID000000141761: D-Glutamine and D-glutamate metabolism
Organism: Sulfuricurvum kujiense (strain ATCC BAA-921 / DSM 16994 / JCM 11577 / YK-1)
6 reactions and 18 genes.
The model assigns no subsystems; reactions are grouped by the KEGG pathway of their KEGG reaction, so a group may be only a fragment of its pathway. Arrows are two-way because the pipeline did not curate directions.

1. UDP-N-acetylmuramoyl-L-alanine:D-glutamate ligase(ADP-forming), EC 6.3.2.9
   H(+) + ADP + phosphate + UDP-N-acetylmuramoyl-L-alanyl-D-glutamate(4-) <-> UDP-N-acetylmuramoyl-L-alaninate(3-) + ATP + D-glutamate  (intracellular)
   Genes: Sulku_0360 or MetaCyc_GHTQ_372_MONOMER

2. glutamate racemase, EC 5.1.1.3
   L-glutamate <-> D-glutamate  (intracellular)
   Genes: Sulku_0545 or MetaCyc_GHTQ_559_MONOMER

3. UDP-N-acetylmuramate:L-alanine ligase (ADP-forming), EC 6.3.2.8
   H(+) + UDP-N-acetylmuramoyl-L-alaninate(3-) + ADP + phosphate <-> ATP + L-alanine zwitterion + UDP-N-acetyl-alpha-D-muramate  (intracellular)
   Genes: Sulku_0806 or MetaCyc_GHTQ_832_MONOMER

4. L-Glutamine amidohydrolase, EC 1.4.1.13, 1.4.7.1, 3.5.1.2, 3.5.1.38, 4.3.3.6, 6.3.5.4, 6.3.5.5
   H2O + L-glutamine zwitterion <-> NH4(+) + L-glutamate  (intracellular)
   Genes: Sulku_2191 or MetaCyc_GHTQ_1879_MONOMER or MetaCyc_GHTQ_1152_MONOMER or MetaCyc_GHTQ_1153_MONOMER or MetaCyc_GHTQ_2402_MONOMER or MetaCyc_GHTQ_2428_MONOMER or MetaCyc_GHTQ_2435_MONOMER

5. L-Glutamate:NADP+ oxidoreductase (deaminating), EC 1.4.1.13, 1.4.1.2, 1.4.1.3, 1.4.1.4
   H2O + NADP(+) + L-glutamate <-> H(+) + NH4(+) + 2-oxoglutarate + NADPH  (intracellular)
   Genes: Sulku_1393 or Sulku_1126 or Sulku_1127 or Sulku_1483 or MetaCyc_GHTQ_1152_MONOMER or MetaCyc_GHTQ_1153_MONOMER or MetaCyc_GHTQ_1424_MONOMER

6. L-glutamate:NAD+ oxidoreductase (deaminating), EC 1.4.1.2, 1.4.1.3, 1.4.1.4
   H2O + NAD(+) + L-glutamate <-> H(+) + NADH(2-) + NH4(+) + 2-oxoglutarate  (intracellular)
   Genes: Sulku_1393 or Sulku_1126 or Sulku_1127 or Sulku_1483

Genes: Sulku_1393, Sulku_1126, Sulku_1127, Sulku_1483, MetaCyc_GHTQ_1152_MONOMER, MetaCyc_GHTQ_1153_MONOMER, MetaCyc_GHTQ_1424_MONOMER, Sulku_0806, MetaCyc_GHTQ_832_MONOMER, Sulku_0360, MetaCyc_GHTQ_372_MONOMER, Sulku_0545, MetaCyc_GHTQ_559_MONOMER, Sulku_2191, MetaCyc_GHTQ_1879_MONOMER, MetaCyc_GHTQ_2402_MONOMER, MetaCyc_GHTQ_2428_MONOMER, MetaCyc_GHTQ_2435_MONOMER